Other Amino Acid Metabolism in an organism or community that the file does not name
Subsystem of SRR9275175.asm1 (Gibbons-Lab/2021_microbiome_course_data), a genome-scale metabolic model of an organism or community that the file does not name. It holds 3 reactions and 2 genes.
The model file names no subsystems; reactions are grouped by the subsystem or pathway that their identifiers have in BiGG, VMH, KEGG or MetaCyc, so a group may be only a fragment of its pathway.

1. Amidase, EC 3.5.1.4
   Acetamide + H2O → Acetate + Ammonium  (cytosol)
   Genes: k141_98_40

2. Choline dehydrogenase, EC 1.1.1.1
   Choline + NAD+ → Betaine aldehyde + H+ + NADH  (cytosol)
   Genes: k141_34_14

3. NH4OH dissociation
   H+ + Ammonium hydroxide ⇌ H2O + Ammonium  (cytosol)